Phosphatidylcholine Biosynthesis PC(15:0/18:1(9Z)) (SMP0070043, PW071059)

Organism: Mus musculus
Category: Metabolite Pathway / Metabolic

Summary
Phosphatidylcholines (PC) are a class of phospholipids that incorporate a phosphocholine headgroup into a diacylglycerol backbone. They are the most abundant phospholipid in eukaryotic cell membranes and has both structural and signalling roles. In eukaryotes, there exist two phosphatidylcholine biosynthesis pathways: the Kennedy pathway and the methylation pathway. The Kennedy pathway begins with the direct phosphorylation of free choline into phosphocholine followed by conversion into CDP-choline and subsequently phosphatidylcholine. It is the major synthesis route in animals. The methylation pathway involves the 3 successive methylations of phosphatidylethanolamine to form phosphatidylcholine. The first reaction of the Kennedy pathway involves the cytosol-localized enzyme choline/ethanolamine kinase catalyzing the conversion of choline into phosphocholine. Second, choline-phosphate cytidylyltransferase, localized to the endoplasmic reticulum membrane, catalyzes the conversion of phosphocholine to CDP-choline. Last, choline/ethanolaminephosphotransferase catalyzes phosphatidylcholine biosynthesis from CDP-choline. It requires either magnesium or manganese ions as cofactors. A parallel Kennedy pathway forms phosphatidylethanolamine from ethanolamine - the only difference being a different enzyme, ethanolamine-phosphate cytidylyltransferase, catalyzing the second step. Phosphatidylethanolamine is also synthesized from phosphatidylserine in the mitochondrial membrane by phosphatidylserine decarboxylase. Phosphatidylethanolamine funnels into the methylation pathway in which phosphatidylethanolamine N-methyltransferase (PEMT) then catalyzes three sequential N-methylation steps to convert phosphatidylethanolamine to phosphatidylcholine. PEMT uses S-adenosyl-L-methionine as a methyl donor.

Reactions
1. PS(15:0/18:1(9Z)) => Carbon dioxide + PE(15:0/18:1(9Z)); catalysed by Phosphatidylserine decarboxylase proenzyme, mitochondrial (Pisd)
2. Transport: PE(15:0/18:1(9Z)) [Mitochondrial Inner Membrane] => PE(15:0/18:1(9Z)) [Mitochondrial membrane]
3. Transport: PE(15:0/18:1(9Z)) [Endoplasmic Reticulum Membrane] => PE(15:0/18:1(9Z)) [Mitochondrial membrane]
4. PE(15:0/18:1(9Z)) + S-Adenosylmethionine => PE-NMe(15:0/18:1(9Z)) + S-Adenosylhomocysteine; catalysed by Phosphatidylethanolamine N-methyltransferase (Pemt)
5. PE-NMe(15:0/18:1(9Z)) + S-Adenosylmethionine => S-Adenosylhomocysteine + PE-NMe2(15:0/18:1(9Z)); catalysed by Phosphatidylethanolamine N-methyltransferase (Pemt); EC 2.1.1.71
6. PE-NMe2(15:0/18:1(9Z)) + S-Adenosylmethionine => S-Adenosylhomocysteine + PC(15:0/18:1(9Z)); catalysed by Phosphatidylethanolamine N-methyltransferase (Pemt); EC 2.1.1.71
7. Transport: PC(15:0/18:1(9Z)) [Endoplasmic Reticulum Membrane] => PC(15:0/18:1(9Z)) [Mitochondrial membrane]
8. Ethanolamine + Adenosine triphosphate => Adenosine diphosphate + Hydrogen Ion + O-Phosphoethanolamine; catalysed by Choline kinase alpha (Chka); EC 2.7.1.82
9. Cytidine triphosphate + O-Phosphoethanolamine => CDP-Ethanolamine + Pyrophosphate; catalysed by Ethanolamine-phosphate cytidylyltransferase (Pcyt2); EC 2.7.7.14
10. DG(15:0/18:1(9Z)/0:0) + CDP-Ethanolamine => Cytidine monophosphate + PE(15:0/18:1(9Z)); catalysed by Choline/ethanolaminephosphotransferase 1 (Cept1)
11. Choline + Adenosine triphosphate => Adenosine diphosphate + Phosphorylcholine; catalysed by Choline kinase alpha (Chka)
12. Cytidine triphosphate + Phosphorylcholine => CDP-Choline + Pyrophosphate; catalysed by Choline-phosphate cytidylyltransferase A (Pcyt1a); EC 2.7.7.15
13. DG(15:0/18:1(9Z)/0:0) + CDP-Choline => Cytidine monophosphate + Hydrogen Ion + PC(15:0/18:1(9Z)); catalysed by Choline/ethanolaminephosphotransferase 1 (Cept1)

Proteins
Choline-phosphate cytidylyltransferase A (Pcyt1a, P49586); Ethanolamine-phosphate cytidylyltransferase (Pcyt2, Q922E4); Choline kinase alpha (Chka, O54804); Choline/ethanolaminephosphotransferase 1 (Cept1, Q8BGS7); Phosphatidylethanolamine N-methyltransferase (Pemt, Q61907); Phosphatidylserine decarboxylase proenzyme, mitochondrial (Pisd, Q8BSF4)

Metabolites
Adenosine diphosphate; Adenosine triphosphate; CDP-Choline; CDP-Ethanolamine; Carbon dioxide; Choline; Cytidine monophosphate; Cytidine triphosphate; DG(15:0/18:1(9Z)/0:0); Ethanolamine; Hydrogen Ion; O-Phosphoethanolamine; PC(15:0/18:1(9Z)); PE(15:0/18:1(9Z)); PE-NMe(15:0/18:1(9Z)); PE-NMe2(15:0/18:1(9Z)); PS(15:0/18:1(9Z)); Phosphorylcholine; Pyrophosphate; S-Adenosylhomocysteine; S-Adenosylmethionine

References
PMID 15489334, PMID 21183079, PMID 19468303, PMID 15161093, PMID 12693553